Phenylalanine, tyrosine and tryptophan biosynthesis in Pediococcus claussenii ATCC BAA-344
Subsystem of KBase model GCF_000237995.1, a genome-scale metabolic model of Pediococcus claussenii ATCC BAA-344. It holds 8 reactions.
The model file names no subsystems; reactions are grouped by the subsystem or pathway that their identifiers have in BiGG, VMH, KEGG or MetaCyc, so a group may be only a fragment of its pathway.

1. Phosphoenolpyruvate:D-erythrose-4-phosphate C-(1-carboxyvinyl)transferase (phosphate hydrolysing, 2-carboxy-2-oxoethyl-forming), EC 2.5.1.54, 4.1.2.15
   H2O + Phosphoenolpyruvate + D-Erythrose4-phosphate -> Phosphate + DAHP  (cytosol)

2. 2-Dehydro-3-deoxy-D-arabino-heptonate 7-phosphate phosphate-lyase (cyclyzing), EC 4.2.3.4
   DAHP -> Phosphate + 5-Dehydroquinate  (cytosol)

3. 3-Dehydroquinate hydro-lyase, EC 4.2.1.10
   5-Dehydroquinate -> H2O + 3-Dehydroshikimate  (cytosol)

4. Shikimate:NADP+ 3-oxidoreductase, EC 1.1.1.25, 1.1.1.282
   NADPH + H+ + 3-Dehydroshikimate -> NADP + Shikimate  (cytosol)

5. ATP:shikimate 3-phosphotransferase, EC 2.7.1.71
   ATP + Shikimate -> ADP + H+ + 3-phosphoshikimate  (cytosol)

6. Phosphoenolpyruvate:3-phosphoshikimate 5-O-(1-carboxyvinyl)-transferase, EC 2.5.1.19
   Phosphoenolpyruvate + 3-phosphoshikimate -> Phosphate + 5-O--1-Carboxyvinyl-3-phosphoshikimate  (cytosol)

7. 5-O-(1-Carboxyvinyl)-3-phosphoshikimate phosphate-lyase (chorismate-forming), EC 4.2.3.5
   5-O--1-Carboxyvinyl-3-phosphoshikimate -> Phosphate + Chorismate  (cytosol)

8. 3-Dehydroshikimate hydro-lyase, EC 4.2.1.118
   3-Dehydroshikimate -> H2O + Protocatechuate  (cytosol)